One carbon pool by folate in Wolinella succinogenes DSM 1740
Subsystem of KBase model GCF_000196135.1, a genome-scale metabolic model of Wolinella succinogenes DSM 1740. It holds 7 reactions and 4 genes.
The model file names no subsystems; reactions are grouped by the subsystem or pathway that their identifiers have in BiGG, VMH, KEGG or MetaCyc, so a group may be only a fragment of its pathway.

reaction | equation | compartment | EC | gene rule | PMID
5-methyltetrahydrofolate:NADP+ oxidoreductase | NADP + 5-Methyltetrahydrofolate <=> NADPH + H+ + 5-10-Methylenetetrahydrofolate | cytosol | 1.5.1.20 | WS_RS06875 | -
5,10-methylenetetrahydrofolate:NADP+ oxidoreductase | NADP + 5-10-Methylenetetrahydrofolate <=> NADPH + 5-10-Methenyltetrahydrofolate | cytosol | 1.5.1.5 | WS_RS06420 | -
5,10-Methenyltetrahydrofolate 5-hydrolase(decyclizing) | H2O + 5-10-Methenyltetrahydrofolate <=> H+ + 10-Formyltetrahydrofolate | cytosol | 3.5.4.9 | WS_RS06420 | -
5-methyltetrahydrofolate:NAD+ oxidoreductase | NAD + 5-Methyltetrahydrofolate <=> NADH + H+ + 5-10-Methylenetetrahydrofolate | cytosol | 1.5.1.20 | WS_RS06875 | -
5-Formyltetrahydrofolate cyclo-ligase (ADP-forming) | ATP + 5-Formyltetrahydrofolate => ADP + Phosphate + 5-10-Methenyltetrahydrofolate | cytosol | 6.3.3.2 | WS_RS00345 | -
5,6,7,8-Tetrahydrofolate:NADP+ oxidoreductase | NADP + Tetrahydrofolate <=> NADPH + H+ + Dihydrofolate | cytosol | 1.5.1.3 | WS_RS08165 | -
Dihydrofolate:NADP+ oxidoreductase | NADP + Dihydrofolate <=> NADPH + H+ + Folate | cytosol | 1.5.1.3 | WS_RS08165 | -

Genes: WS_RS06875, WS_RS06420, WS_RS00345, WS_RS08165